One subsystem of Path2Models BMID000000141910, a genome-scale metabolic model of Streptococcus mutans serotype c (strain NN2025): 8 reactions and 14 genes.
The model assigns no subsystems; reactions are grouped by the KEGG pathway of their KEGG reaction, so a group may be only a fragment of its pathway. Arrows are two-way because the pipeline did not curate directions.

1. L-Glutamate:ammonia ligase (ADP-forming), EC 6.3.1.2
   H(+) + L-glutamine zwitterion + ADP + phosphate ⇌ NH4(+) + ATP + L-glutamate  (intracellular)
   Genes: SmuNN2025_1586 or MetaCyc_GH9C_1644_MONOMER
   KEGG R00253

2. L-Glutamate:NADP+ oxidoreductase (transaminating), EC 1.4.1.13
   H(+) + 2-oxoglutarate + L-glutamine zwitterion + NADPH ⇌ NADP(+) + 2 L-glutamate  (intracellular)
   Genes: SmuNN2025_1584 or SmuNN2025_1585 or SmuNN2025_1111 or MetaCyc_GH9C_1642_MONOMER or MetaCyc_GH9C_1643_MONOMER
   KEGG R00114

3. L-glutamate:NAD+ oxidoreductase (transaminating), EC 1.4.1.14
   H(+) + NADH(2-) + 2-oxoglutarate + L-glutamine zwitterion ⇌ NAD(+) + 2 L-glutamate  (intracellular)
   Genes: SmuNN2025_1584 or SmuNN2025_1585 or SmuNN2025_1111 or MetaCyc_GH9C_1643_MONOMER
   KEGG R00093

4. L-Glutamate:NADP+ oxidoreductase (deaminating), EC 1.4.1.13, 1.4.1.2, 1.4.1.3, 1.4.1.4
   H2O + NADP(+) + L-glutamate ⇌ H(+) + NH4(+) + 2-oxoglutarate + NADPH  (intracellular)
   Genes: SmuNN2025_1111 or SmuNN2025_1584 or SmuNN2025_1585 or MetaCyc_GH9C_1168_MONOMER or MetaCyc_GH9C_1642_MONOMER or MetaCyc_GH9C_1643_MONOMER
   KEGG R00248

5. L-glutamate:NAD+ oxidoreductase (deaminating), EC 1.4.1.2, 1.4.1.3, 1.4.1.4
   H2O + NAD(+) + L-glutamate ⇌ H(+) + NADH(2-) + NH4(+) + 2-oxoglutarate  (intracellular)
   Genes: SmuNN2025_1111 or SmuNN2025_1584 or SmuNN2025_1585
   KEGG R00243

6. L-glutamate:ferredoxin oxidoreductase (transaminating), EC 1.4.7.1
   2 H(+) + 2 reduced ferredoxin + 2-oxoglutarate + L-glutamine zwitterion ⇌ 2 oxidized ferredoxin + 2 L-glutamate  (intracellular)
   Genes: MetaCyc_GH9C_1643_MONOMER
   KEGG R00021

7. Carbon-dioxide:ammonia ligase (ADP-forming,carbamate-phosphorylating), EC 6.3.4.16
   3 H(+) + carbamoyl phosphate(2-) + 2 ADP + phosphate ⇌ CO(2) + NH4(+) + H2O + 2 ATP  (intracellular)
   Genes: MetaCyc_GH9C_1212_MONOMER or MetaCyc_GH9C_1213_MONOMER
   KEGG R00149

8. carbonate hydro-lyase (carbon-dioxide-forming), EC 1.6.5.4, 4.2.1.1
   H(+) + bicarbonate ⇌ CO(2) + H2O  (intracellular)
   Genes: SmuNN2025_0518 or SmuNN2025_1622 or MetaCyc_GH9C_571_MONOMER or MetaCyc_GH9C_1682_MONOMER
   KEGG R00132, R10092

Genes: SmuNN2025_1584, SmuNN2025_1585, SmuNN2025_1111, MetaCyc_GH9C_1642_MONOMER, MetaCyc_GH9C_1643_MONOMER, MetaCyc_GH9C_1168_MONOMER, SmuNN2025_1586, MetaCyc_GH9C_1644_MONOMER, SmuNN2025_0518, SmuNN2025_1622, MetaCyc_GH9C_571_MONOMER, MetaCyc_GH9C_1682_MONOMER, MetaCyc_GH9C_1212_MONOMER, MetaCyc_GH9C_1213_MONOMER

Subsystem: Nitrogen metabolism